A KEGG organism pathway
Organism: Escherichia coli O157:H7 TW14359 (EHEC) (Prokaryotes > Bacteria > Enterobacteria > Escherichia)
Genes are placed on KEGG's reference pathway by orthology. The organism may not use every step.

## Reaction sequence 1
1. Nitrate => Nitrite. Nitrite + Acceptor + H2O <=> Nitrate + Reduced acceptor (R00798, EC 1.7.99.-). Catalysed by nitrate reductase / nitrite oxidoreductase, alpha subunit: narG (ECSP_1617), narZ (ECSP_1952); nitrate reductase / nitrite oxidoreductase, beta subunit: narH (ECSP_1618), narY (ECSP_1951); nitrate reductase gamma subunit: narI (ECSP_1620), narV (ECSP_1949); nitrate reductase (cytochrome): napA (ECSP_3085); nitrate reductase (cytochrome), electron transfer subunit: napB (ECSP_3082). Alternatively: Nitrate + Hydroquinone <=> Nitrite + Quinone + H2O (R09497, EC 1.7.5.1). Catalysed by nitrate reductase / nitrite oxidoreductase, alpha subunit: narG, narZ; nitrate reductase / nitrite oxidoreductase, beta subunit: narH, narY; nitrate reductase gamma subunit: narI, narV. Alternatively: 2 Ferrocytochrome + Nitrate <=> 2 Ferricytochrome + Nitrite + H2O (R03071, EC 1.9.6.1). Catalysed by nitrate reductase (cytochrome): napA.
2. Nitrite => Ammonia. Ammonia + 3 NAD+ + 2 H2O <=> Nitrite + 3 NADH + 3 H+ (R00787, EC 1.7.1.15). Catalysed by nitrite reductase (NADH) large subunit: nirB (ECSP_4323); nitrite reductase (NADH) small subunit: nirD (ECSP_4324). Alternatively: Ammonia + 2 H2O + 6 Ferricytochrome c <=> Nitrite + 6 Ferrocytochrome c + 6 H+ (R05712, EC 1.7.2.2). Catalysed by nitrite reductase (cytochrome c-552): nrfA (ECSP_5167).

The pathway described above: Nitrogen cycle - Escherichia coli O157:H7 TW14359 (EHEC)
KEGG pathway etw01310
Class: Pathway map

This map is essentially the same as map00910 Nitrogen metabolism, but an emphasis here is how chemical compounds are transformed as a biogeochemical cycle and how different microorganisms are involved in specific transformation processes represented by KEGG module M numbers. They include: nitrogen fixation of converting atmospheric nitrogen to ammonia by diazotrophs, such as Rhizobium and Klebsiella, nitrification or oxidation of ammonia to nitrite and nitrate by denitrifying bacteria, such as Nitrosospira, denitrification or reduction of nitrate ultimately to molecular nitrogen by denitrifying bacteria, such as Pseudomonas, dissimilatory nitrate reduction from nitrate to ammonia by many bacteria including Enterobacteria, and annamox or anaerobic ammonium oxidation for conversion of nitrite and ammonium ion directly to molecular nitrogen by certain Planctomycetota. In the nitrogen cycle, eukaryotes are involved only in the energy-consuming assimilatory nitrate reduction. More details of organism groups responsible for each transformation step can be viewed from Taxonomy mapping.

## Modules complete in this genome
  Dissimilatory nitrate reduction, nitrate => ammonia (M00530)
